Reactions with no subsystem in an organism or community that the file does not name
Subsystem of S. cerevisiae genome-scale model (desmondlun/MOST), a genome-scale metabolic model of an organism or community that the file does not name. It holds 3 reactions.

1. YGL205W, YKR009C, YIL160C (comp1)
   YGL205W + YKR009C + YIL160C → YGL205W:YKR009C:YIL160C  (cytosol)

2. YGR037C, YNR016C, YKL182W, YPL231W (comp2)
   YGR037C + YNR016C + YKL182W + YPL231W → YGR037C:YNR016C:YKL182W:YPL231W  (cytosol)

3. YKL192C, YER061C, YOR221C, YKL055C (comp3)
   YKL192C + YER061C + YOR221C + YKL055C → YKL192C:YER061C:YOR221C:YKL055C  (cytosol)